# 2-Oxocarboxylic acid metabolism - Brevibacillus sp. NSP2.1
KEGG pathway brep01210
Organism: Brevibacillus sp. NSP2.1 (Prokaryotes > Bacteria > Bacilli > Brevibacillus)
Projected from a reference pathway through KEGG orthologs, so not all of it need apply to this organism.
Only part of this genome's gene assignments is listed here.
Class: Pathway map

Valine/isoleucine biosynthesis, pyruvate => valine / 2-oxobutanoate => isoleucine (module M00019, complete in this genome)
1. Pyruvate => (S)-2-Acetolactate. (S)-2-Acetolactate + CO2 <=> 2 Pyruvate (R00226, EC 2.2.1.6). Catalysed by acetolactate synthase I/III small subunit: ilvN (M655_019465).
2. (S)-2-Acetolactate <=> 3-Hydroxy-3-methyl-2-oxobutanoic acid (R05071, EC 1.1.1.86). Catalysed by ketol-acid reductoisomerase: ilvC (M655_019460).
3. 3-Hydroxy-3-methyl-2-oxobutanoic acid => (R)-2,3-Dihydroxy-3-methylbutanoate. (R)-2,3-Dihydroxy-3-methylbutanoate + NADP+ <=> 3-Hydroxy-3-methyl-2-oxobutanoic acid + NADPH + H+ (R04440, EC 1.1.1.86). Catalysed by ketol-acid reductoisomerase: ilvC.
Alternative to steps 2-3: (S)-2-Acetolactate => (R)-2,3-Dihydroxy-3-methylbutanoate. (R)-2,3-Dihydroxy-3-methylbutanoate + NADP+ <=> (S)-2-Acetolactate + NADPH + H+ (R04439, EC 1.1.1.86). Catalysed by ketol-acid reductoisomerase: ilvC.
4. (R)-2,3-Dihydroxy-3-methylbutanoate => 3-Methyl-2-oxobutanoic acid. (R)-2,3-Dihydroxy-3-methylbutanoate <=> 3-Methyl-2-oxobutanoic acid + H2O (R04441, EC 4.2.1.9). Catalysed by dihydroxy-acid dehydratase: ilvD (M655_007655).
5. 3-Methyl-2-oxobutanoic acid <=> L-Valine. Reaction R01214.
6. New starting compound: 2-Oxobutanoate => (S)-2-Aceto-2-hydroxybutanoate. Pyruvate + 2-Oxobutanoate <=> (S)-2-Aceto-2-hydroxybutanoate + CO2 (R08648, EC 2.2.1.6). Catalysed by acetolactate synthase I/III small subunit: ilvN.
7. (S)-2-Aceto-2-hydroxybutanoate <=> (R)-3-Hydroxy-3-methyl-2-oxopentanoate (R05069, EC 1.1.1.86). Catalysed by ketol-acid reductoisomerase: ilvC.
8. (R)-3-Hydroxy-3-methyl-2-oxopentanoate => (R)-2,3-Dihydroxy-3-methylpentanoate. (R)-2,3-Dihydroxy-3-methylpentanoate + NADP+ <=> (R)-3-Hydroxy-3-methyl-2-oxopentanoate + NADPH + H+ (R05068, EC 1.1.1.86). Catalysed by ketol-acid reductoisomerase: ilvC.
9. (R)-2,3-Dihydroxy-3-methylpentanoate => (S)-3-Methyl-2-oxopentanoic acid. (R)-2,3-Dihydroxy-3-methylpentanoate <=> (S)-3-Methyl-2-oxopentanoic acid + H2O (R05070, EC 4.2.1.9). Catalysed by dihydroxy-acid dehydratase: ilvD.
10. (S)-3-Methyl-2-oxopentanoic acid <=> L-Isoleucine. Reaction R02199.

Citrate cycle, first carbon oxidation, oxaloacetate => 2-oxoglutarate (module M00010, complete in this genome)
1. Oxaloacetate + Acetyl-CoA => Citrate. Citrate + CoA <=> Acetyl-CoA + H2O + Oxaloacetate (R00351, EC 2.3.3.5). Catalysed by 2-methylcitrate synthase: citZ (M655_020635).
2. Citrate => Isocitrate. Citrate <=> cis-Aconitate + H2O (R01325, EC 4.2.1.3). Catalysed by aconitate hydratase A / 2-methylisocitrate dehydratase: acnA (M655_007980). Then: Isocitrate <=> cis-Aconitate + H2O (R01900, EC 4.2.1.3). Catalysed by aconitate hydratase A / 2-methylisocitrate dehydratase: acnA. Alternatively: Citrate <=> Isocitrate (R01324, EC 4.2.1.3). Catalysed by aconitate hydratase A / 2-methylisocitrate dehydratase: acnA.
3. Isocitrate => 2-Oxoglutarate. Isocitrate + NADP+ <=> Oxalosuccinate + NADPH + H+ (R01899, EC 1.1.1.42). Catalysed by isocitrate dehydrogenase: icd (M655_020630). Then: Oxalosuccinate <=> 2-Oxoglutarate + CO2 (R00268, EC 1.1.1.42). Catalysed by isocitrate dehydrogenase: icd. Alternatively: Isocitrate + NADP+ <=> 2-Oxoglutarate + CO2 + NADPH + H+ (R00267, EC 1.1.1.42). Catalysed by isocitrate dehydrogenase: icd.

Leucine biosynthesis, 2-oxoisovalerate => 2-oxoisocaproate (module M00432, complete in this genome)
1. 3-Methyl-2-oxobutanoic acid + Acetyl-CoA => alpha-Isopropylmalate. Reaction R01213.
2. alpha-Isopropylmalate => (2R,3S)-3-Isopropylmalate. alpha-Isopropylmalate <=> 2-Isopropylmaleate + H2O (R03968, EC 4.2.1.33). Catalysed by 3-isopropylmalate/(R)-2-methylmalate dehydratase large subunit: leuC (M655_014950); 3-isopropylmalate/(R)-2-methylmalate dehydratase small subunit: leuD (M655_014955). Then: (2R,3S)-3-Isopropylmalate <=> 2-Isopropylmaleate + H2O (R04001, EC 4.2.1.33). Catalysed by 3-isopropylmalate/(R)-2-methylmalate dehydratase large subunit: leuC; 3-isopropylmalate/(R)-2-methylmalate dehydratase small subunit: leuD.
3. (2R,3S)-3-Isopropylmalate => 4-Methyl-2-oxopentanoate. (2R,3S)-3-Isopropylmalate + NAD+ <=> (2S)-2-Isopropyl-3-oxosuccinate + NADH + H+ (R04426, EC 1.1.1.85). Catalysed by 3-isopropylmalate dehydrogenase: leuB (M655_019450). Then: 4-Methyl-2-oxopentanoate + CO2 <=> (2S)-2-Isopropyl-3-oxosuccinate (R01652). Non-enzymatic.

Isoleucine biosynthesis, pyruvate => 2-oxobutanoate (module M00535, partly present)
1. Pyruvate => (R)-2-Methylmalate. Reaction R07399.
2. (R)-2-Methylmalate => 2-Methylmaleate. (R)-2-Methylmalate <=> 2-Methylmaleate + H2O (R03896, EC 4.2.1.35). Catalysed by 3-isopropylmalate/(R)-2-methylmalate dehydratase large subunit: leuC; 3-isopropylmalate/(R)-2-methylmalate dehydratase small subunit: leuD.
3. 2-Methylmaleate => D-erythro-3-Methylmalate. 2-Methylmaleate + H2O <=> D-erythro-3-Methylmalate (R03898, EC 4.2.1.35). Catalysed by 3-isopropylmalate/(R)-2-methylmalate dehydratase large subunit: leuC; 3-isopropylmalate/(R)-2-methylmalate dehydratase small subunit: leuD.
4. D-erythro-3-Methylmalate => 2-Oxobutanoate. 2-Oxobutanoate + CO2 + NADH + H+ <=> D-erythro-3-Methylmalate + NAD+ (R00994, EC 1.1.1.85). Catalysed by 3-isopropylmalate dehydrogenase: leuB.

Further reactions
N-Acetyl-L-glutamate => N-Acetyl-L-glutamate 5-phosphate. ATP + N-Acetyl-L-glutamate <=> ADP + N-Acetyl-L-glutamate 5-phosphate (R02649, EC 2.7.2.8). Catalysed by acetylglutamate kinase: argB (M655_003175).
L-Aspartate => 4-Phospho-L-aspartate. ATP + L-Aspartate <=> ADP + 4-Phospho-L-aspartate (R00480, EC 2.7.2.4). Catalysed by aspartate kinase: dapG (M655_011910).
4-Phospho-L-aspartate => L-Aspartate 4-semialdehyde. L-Aspartate 4-semialdehyde + Orthophosphate + NADP+ <=> 4-Phospho-L-aspartate + NADPH + H+ (R02291, EC 1.2.1.11). Catalysed by aspartate-semialdehyde dehydrogenase: M655_011905.
2-Oxoglutarate => Succinyl-CoA. 2-Oxoglutarate + CoA + NAD+ <=> Succinyl-CoA + CO2 + NADH + H+ (R08549, EC 1.2.1.105). Catalysed by dihydrolipoyl dehydrogenase: lpdA (M655_001125), lpdA (M655_001755), lpdA (M655_012335), lpdA (M655_013355), lpdA (M655_015855).
2-Oxoadipate => Glutaryl-CoA. 2-Oxoadipate + CoA + NAD+ <=> Glutaryl-CoA + CO2 + NADH + H+ (R01933, EC 1.2.1.-). Catalysed by dihydrolipoyl dehydrogenase: lpdA.
Pyruvate => Acetyl-CoA. Pyruvate + CoA + NAD+ <=> Acetyl-CoA + CO2 + NADH + H+ (R00209, EC 1.2.1.104). Catalysed by pyruvate dehydrogenase E1 component subunit alpha: pdhA (M655_012320), pdhA (M655_013340); dihydrolipoyl dehydrogenase: lpdA.
3-Methyl-2-oxobutanoic acid => 2-Methylpropanoyl-CoA. 3-Methyl-2-oxobutanoic acid + CoA + NAD+ <=> 2-Methylpropanoyl-CoA + CO2 + NADH + H+ (R01210, EC 1.2.1.25). Catalysed by dihydrolipoyl dehydrogenase: lpdA.
(S)-3-Methyl-2-oxopentanoic acid => (S)-2-Methylbutanoyl-CoA. (S)-3-Methyl-2-oxopentanoic acid + CoA + NAD+ <=> (S)-2-Methylbutanoyl-CoA + CO2 + NADH + H+ (R03171, EC 1.2.1.25). Catalysed by dihydrolipoyl dehydrogenase: lpdA.
alpha-Isopropylmalate => (2R,3S)-3-Isopropylmalate. (2R,3S)-3-Isopropylmalate <=> alpha-Isopropylmalate (R10170, EC 4.2.1.33). Catalysed by 3-isopropylmalate/(R)-2-methylmalate dehydratase large subunit: leuC; 3-isopropylmalate/(R)-2-methylmalate dehydratase small subunit: leuD.
(2R,3S)-3-Isopropylmalate => 4-Methyl-2-oxopentanoate. (2R,3S)-3-Isopropylmalate + NAD+ <=> 4-Methyl-2-oxopentanoate + CO2 + NADH + H+ (R10052, EC 1.1.1.85). Catalysed by 3-isopropylmalate dehydrogenase: leuB.
4-Methyl-2-oxopentanoate => 3-Methylbutanoyl-CoA. 4-Methyl-2-oxopentanoate + CoA + NAD+ <=> 3-Methylbutanoyl-CoA + CO2 + NADH + H+ (R01651, EC 1.2.1.25). Catalysed by dihydrolipoyl dehydrogenase: lpdA.
2-(2'-Methylthio)ethylmalic acid <=> 3-(2'-Methylthio)ethylmalic acid (R08620, EC 4.2.1.170). Catalysed by 3-isopropylmalate/(R)-2-methylmalate dehydratase large subunit: leuC.
2-(3'-Methylthio)propylmalic acid <=> 3-(3'-Methylthio)propylmalic acid (R08624, EC 4.2.1.170). Catalysed by 3-isopropylmalate/(R)-2-methylmalate dehydratase large subunit: leuC.
2-(4'-Methylthio)butylmalic acid <=> 3-(4'-Methylthio)butylmalic acid (R08628, EC 4.2.1.170). Catalysed by 3-isopropylmalate/(R)-2-methylmalate dehydratase large subunit: leuC.
2-(5'-Methylthio)pentylmalic acid <=> 3-(5'-Methylthio)pentylmalic acid (R08634, EC 4.2.1.170). Catalysed by 3-isopropylmalate/(R)-2-methylmalate dehydratase large subunit: leuC.
2-(6'-Methylthio)hexylmalic acid <=> 3-(6'-Methylthio)hexylmalic acid (R08641, EC 4.2.1.170). Catalysed by 3-isopropylmalate/(R)-2-methylmalate dehydratase large subunit: leuC.
2-(7'-Methylthio)heptylmalic acid <=> 3-(7'-Methylthio)heptylmalic acid (R08645, EC 4.2.1.170). Catalysed by 3-isopropylmalate/(R)-2-methylmalate dehydratase large subunit: leuC.

Modules complete in this genome
Valine/isoleucine biosynthesis, pyruvate => valine / 2-oxobutanoate => isoleucine (M00019)
Ornithine biosynthesis, glutamate => ornithine (M00028)
Citrate cycle, first carbon oxidation, oxaloacetate => 2-oxoglutarate (M00010)
Citrate cycle, second carbon oxidation, 2-oxoglutarate => oxaloacetate (M00011)
Leucine biosynthesis, 2-oxoisovalerate => 2-oxoisocaproate (M00432)
